Exopolysaccharide biosynthesis - Yersinia pestis Nepal516 (biovar Antiqua)
KEGG pathway ypn00543
Organism: Yersinia pestis Nepal516 (biovar Antiqua) (Prokaryotes > Bacteria > Enterobacteria > Yersinia)
Genes are placed on KEGG's reference pathway by orthology. The organism may not use every step.
Class: Metabolism > Glycan biosynthesis and metabolism

Genes:
- YPN_0097: undecaprenyl-phosphate alpha-N-acetylglucosaminyltransferase [K02851; EC 2.7.8.33, 2.7.8.35]
- YPN_0108: UDP-N-acetyl-D-mannosaminuronic acid transferase [K02852; EC 2.4.1.180]
- YPN_0106: hypothetical protein [K12582; EC 2.4.1.325]
- YPN_3781: serine O-acetyltransferase [K00640; EC 2.3.1.30]
